A KEGG organism pathway
Organism: Neorhizobium galegae bv. officinalis bv. officinalis HAMBI 1141 (Prokaryotes > Bacteria > Alphaproteobacteria > Neorhizobium) (part 2 of 3)
The steps and any description are KEGG's general ones. This genome's genes are matched to them by orthology.

[Reaction sequence 18]
Step 3: 4-Hydroxy-3-polyprenylbenzoate <=> 2-Polyprenylphenol. 2-Polyprenylphenol + CO2 <=> 4-Hydroxy-3-polyprenylbenzoate (R04985, EC 4.1.1.98). Catalysed by 4-hydroxy-3-polyprenylbenzoate decarboxylase: RG1141_CH34710; flavin prenyltransferase: ubiG (RG1141_PA00550).
Step 4: 2-Polyprenylphenol <=> 2-Polyprenyl-6-hydroxyphenol. 2-Polyprenylphenol + Prephenate + Acceptor <=> 2-Polyprenyl-6-hydroxyphenol + Phenylpyruvate + CO2 + Reduced acceptor (R13439, EC 1.97.1.15). Catalysed by 2-(all-trans-polyprenyl)phenol 6-hydroxylase (prephenate) UbiU: RG1141_CH34750; 2-(all-trans-polyprenyl)phenol 6-hydroxylase (prephenate) UbiV: RG1141_CH34760.
Step 5: 2-Polyprenyl-6-hydroxyphenol <=> 2-Polyprenyl-6-methoxyphenol. 2-Polyprenyl-6-hydroxyphenol + S-Adenosyl-L-methionine <=> 2-Polyprenyl-6-methoxyphenol + S-Adenosyl-L-homocysteine (R08769, EC 2.1.1.222). Catalysed by 2-polyprenyl-6-hydroxyphenyl methylase / 3-demethylubiquinone-9 3-methyltransferase: RG1141_CH04400.
Step 6: 2-Polyprenyl-6-methoxyphenol <=> 2-Methoxy-6-all-trans-polyprenyl-1,4-benzoquinol. 2-Polyprenyl-6-methoxyphenol + Prephenate + Acceptor <=> 2-Methoxy-6-all-trans-polyprenyl-1,4-benzoquinol + Phenylpyruvate + CO2 + Reduced acceptor (R13440, EC 1.97.1.15). Catalysed by 2-(all-trans-polyprenyl)phenol 6-hydroxylase (prephenate) UbiU: RG1141_CH34750; 2-(all-trans-polyprenyl)phenol 6-hydroxylase (prephenate) UbiV: RG1141_CH34760.
Step 7: 2-Methoxy-6-all-trans-polyprenyl-1,4-benzoquinol <=> 5-Methoxy-2-methyl-3-(all-trans-polyprenyl)benzene-1,4-diol. S-Adenosyl-L-methionine + 2-Methoxy-6-all-trans-polyprenyl-1,4-benzoquinol <=> S-Adenosyl-L-homocysteine + 5-Methoxy-2-methyl-3-(all-trans-polyprenyl)benzene-1,4-diol (R09737, EC 2.1.1.201). Catalysed by demethylmenaquinone methyltransferase / 2-methoxy-6-polyprenyl-1,4-benzoquinol methylase: RG1141_CH45210.
Step 8: 5-Methoxy-2-methyl-3-(all-trans-polyprenyl)benzene-1,4-diol <=> 3-Demethylubiquinol. 5-Methoxy-2-methyl-3-(all-trans-polyprenyl)benzene-1,4-diol + Prephenate + Acceptor <=> 3-Demethylubiquinol + Phenylpyruvate + CO2 + Reduced acceptor (R13441, EC 1.97.1.15). Catalysed by 2-(all-trans-polyprenyl)phenol 6-hydroxylase (prephenate) UbiU: RG1141_CH34750; 2-(all-trans-polyprenyl)phenol 6-hydroxylase (prephenate) UbiV: RG1141_CH34760.
Step 9: 3-Demethylubiquinol <=> Ubiquinol. S-Adenosyl-L-methionine + 3-Demethylubiquinol <=> S-Adenosyl-L-homocysteine + Ubiquinol (R12657, EC 2.1.1.64). Catalysed by 2-polyprenyl-6-hydroxyphenyl methylase / 3-demethylubiquinone-9 3-methyltransferase: RG1141_CH04400.

[Reaction sequence 19 (genes listed for only part of it)]
Step 1: Ammonia <=> L-Glutamine. ATP + L-Glutamate + Ammonia <=> ADP + Orthophosphate + L-Glutamine (R00253, EC 6.3.1.2). Catalysed by glutamine synthetase: RG1141_CH02900, RG1141_CH09090, RG1141_CH17630, RG1141_CH21380, RG1141_CH27070.
Step 2: L-Glutamine <=> Carbamoyl phosphate. 2 ATP + L-Glutamine + HCO3- + H2O <=> 2 ADP + Orthophosphate + L-Glutamate + Carbamoyl phosphate (R00575, EC 6.3.5.5). Catalysed by carbamoyl-phosphate synthase large subunit: RG1141_CH24670; carbamoyl-phosphate synthase small subunit: RG1141_CH24540.
Step 3: Carbamoyl phosphate <=> L-Citrulline. Carbamoyl phosphate + L-Ornithine <=> Orthophosphate + L-Citrulline (R01398, EC 2.1.3.3). Catalysed by ornithine carbamoyltransferase: RG1141_CH01240.
Step 4: L-Citrulline <=> N-(L-Arginino)succinate. ATP + L-Citrulline + L-Aspartate <=> AMP + Diphosphate + N-(L-Arginino)succinate (R01954, EC 6.3.4.5). Catalysed by argininosuccinate synthase: RG1141_CH36440.
Step 5: N-(L-Arginino)succinate <=> L-Arginine. N-(L-Arginino)succinate <=> Fumarate + L-Arginine (R01086, EC 4.3.2.1). Catalysed by argininosuccinate lyase: RG1141_CH35260, RG1141_CH41900.
Step 6: L-Arginine <=> CO2 + Ammonia. Reaction R13308. No gene is listed for this step.

[Reaction sequence 20 (genes listed for only part of it)]
Step 1: L-Valine <=> 3-Methyl-2-oxobutanoic acid. Reaction R01214 (RG1141_CH07450), as in step 5 of reaction sequence 1.
Step 2: 3-Methyl-2-oxobutanoic acid <=> 2-Dehydropantoate. 5,10-Methylenetetrahydrofolate + 3-Methyl-2-oxobutanoic acid + H2O <=> Tetrahydrofolate + 2-Dehydropantoate (R01226, EC 2.1.2.11). Catalysed by 3-methyl-2-oxobutanoate hydroxymethyltransferase: RG1141_PA09700, RG1141_PA12060.
Step 3: 2-Dehydropantoate <=> (R)-Pantoate. (R)-Pantoate + NADP+ <=> 2-Dehydropantoate + NADPH + H+ (R02472, EC 1.1.1.169). Catalysed by 2-dehydropantoate 2-reductase: RG1141_CH13140.
Step 4: New starting compound: L-Aspartate <=> beta-Alanine. Reaction R00489. No gene is listed for this step.
Step 5: (R)-Pantoate + beta-Alanine <=> Pantothenate. ATP + (R)-Pantoate + beta-Alanine <=> AMP + Diphosphate + Pantothenate (R02473, EC 6.3.2.1). Catalysed by pantoate--beta-alanine ligase: RG1141_PA09710.

[Reaction sequence 21 (genes listed for only part of it)]
Step 1: Dimethylallyl diphosphate + Isopentenyl diphosphate <=> Geranyl diphosphate. Dimethylallyl diphosphate + Isopentenyl diphosphate <=> Diphosphate + Geranyl diphosphate (R01658, EC 2.5.1.1). Catalysed by farnesyl diphosphate synthase: RG1141_CH37420.
Step 2: Geranyl diphosphate + Isopentenyl diphosphate <=> trans,trans-Farnesyl diphosphate. Geranyl diphosphate + Isopentenyl diphosphate <=> Diphosphate + trans,trans-Farnesyl diphosphate (R02003, EC 2.5.1.10). Catalysed by farnesyl diphosphate synthase: RG1141_CH37420.
Step 3: trans,trans-Farnesyl diphosphate + Isopentenyl diphosphate <=> Geranylgeranyl diphosphate. Reaction R02061. No gene is listed for this step.

[Further reactions]
* 7,9,12-Octaketide intermediate 3 <=> Octaketide bicyclic intermediate. 7,9,12-Octaketide intermediate 3 <=> Octaketide bicyclic intermediate + H2O (R09305, EC 4.-.-.-). Catalysed by cyclase: RG1141_CH44170.
* Geranylgeranyl diphosphate <=> Prephytoene diphosphate. 2 Geranylgeranyl diphosphate <=> Diphosphate + Prephytoene diphosphate (R02065, EC 2.5.1.32). Catalysed by 15-cis-phytoene synthase: RG1141_CH14220.
* Prephytoene diphosphate <=> 15-cis-Phytoene. Prephytoene diphosphate <=> Diphosphate + 15-cis-Phytoene (R04218, EC 2.5.1.32). Catalysed by 15-cis-phytoene synthase: RG1141_CH14220.
* Acetyl-CoA <=> Acetoacetyl-CoA. 2 Acetyl-CoA <=> CoA + Acetoacetyl-CoA (R00238, EC 2.3.1.9). Catalysed by acetyl-CoA C-acetyltransferase: RG1141_CH21900, RG1141_CH37360, RG1141_CH37680, RG1141_PA05180.
* trans-Anhydromevalonate 5-phosphate <=> Isopentenyl phosphate. trans-Anhydromevalonate 5-phosphate <=> Isopentenyl phosphate + CO2 (R12895, EC 4.1.1.126). Catalysed by flavin prenyltransferase: ubiG.
* (5S,6S)-6-Amino-5-hydroxycyclohexa-1,3-diene-1-carboxylate <=> (1R,6S)-6-Amino-5-oxocyclohex-2-ene-1-carboxylate (R09707, EC 5.3.3.17). Catalysed by trans-2,3-dihydro-3-hydroxyanthranilate isomerase: RG1141_CH19960, RG1141_CH29530.
* 5-Methylphenazine-1-carboxylate <=> Pyocyanine. 5-Methylphenazine-1-carboxylate + NADH + Oxygen <=> Pyocyanine + NAD+ + CO2 + H2O (R11346, EC 1.14.13.218). Catalysed by 5-methylphenazine-1-carboxylate 1-monooxygenase: RG1141_PA12940.
* 2-Phosphoglycolate <=> Glycolate. 2-Phosphoglycolate + H2O <=> Glycolate + Orthophosphate (R01334, EC 3.1.3.18). Catalysed by phosphoglycolate phosphatase: RG1141_CH04790, RG1141_CH16490, RG1141_CH18610, RG1141_PA06510.
* Glycolate + Oxygen <=> Glyoxylate + Hydrogen peroxide (R00475, EC 1.1.3.15). Catalysed by glycolate dehydrogenase FAD-linked subunit: glcD (RG1141_CH04010); glycolate dehydrogenase FAD-binding subunit: glcE (RG1141_CH04020); glycolate dehydrogenase iron-sulfur subunit: RG1141_CH04030.
* Glycine <=> L-Serine. 5,10-Methylenetetrahydrofolate + Glycine + H2O <=> Tetrahydrofolate + L-Serine (R00945, EC 2.1.2.1). Catalysed by glycine hydroxymethyltransferase: RG1141_CH10980.
* Hydroxypyruvate <=> D-Glycerate. D-Glycerate + NAD+ <=> Hydroxypyruvate + NADH + H+ (R01388, EC 1.1.1.26, 1.1.1.29, 1.1.1.81). Catalysed by glyoxylate reductase: RG1141_CH42510; glycerate dehydrogenase: RG1141_CH00990; glyoxylate/hydroxypyruvate reductase: RG1141_CH43140, RG1141_PA09480.
* Hydroxypyruvate <=> D-Glycerate. D-Glycerate + NADP+ <=> Hydroxypyruvate + NADPH + H+ (R01392, EC 1.1.1.79, 1.1.1.81). Catalysed by glyoxylate/hydroxypyruvate reductase: RG1141_CH43140, RG1141_PA09480.
* Glycine <=> Ammonia. Glycine + Tetrahydrofolate + NAD+ <=> 5,10-Methylenetetrahydrofolate + Ammonia + CO2 + NADH + H+ (R01221, EC 1.4.1.27). Catalysed by glycine cleavage system P protein (glycine dehydrogenase): RG1141_CH18730; dihydrolipoyl dehydrogenase: RG1141_CH15570, RG1141_CH28220, RG1141_CH36030; glycine cleavage system T protein (aminomethyltransferase): RG1141_CH18710; glycine cleavage system H protein: RG1141_CH18720.
* Demethylmenaquinol <=> Menaquinol. Demethylmenaquinol + S-Adenosyl-L-methionine <=> Menaquinol + S-Adenosyl-L-homocysteine (R09736, EC 2.1.1.163). Catalysed by demethylmenaquinone methyltransferase / 2-methoxy-6-polyprenyl-1,4-benzoquinol methylase: RG1141_CH45210.
* 2-Polyprenyl-6-methoxyphenol <=> 2-Methoxy-6-all-trans-polyprenyl-1,4-benzoquinol. 2-Polyprenyl-6-methoxyphenol + Oxygen <=> 2-Methoxy-6-all-trans-polyprenyl-1,4-benzoquinol + H2O (R12658, EC 1.14.13.-). Catalysed by 2-octaprenyl-6-methoxyphenol hydroxylase: RG1141_CH17450, RG1141_CH37030.
* D-Mannose 6-phosphate <=> D-Mannose 1-phosphate (R01818, EC 5.4.2.8). Catalysed by phosphomannomutase: RG1141_CH43210.
* D-Mannose 1-phosphate <=> GDP-mannose. GTP + D-Mannose 1-phosphate <=> Diphosphate + GDP-mannose (R00885, EC 2.7.7.13). Catalysed by mannose-1-phosphate guanylyltransferase: RG1141_CH43200.
* L-Galactose <=> L-Galactono-1,4-lactone. L-Galactose + NAD+ <=> L-Galactono-1,4-lactone + NADH + H+ (R07675, EC 1.1.1.122). Catalysed by D-threo-aldose 1-dehydrogenase: RG1141_PA05350.
* Glycine <=> 5-Aminolevulinate. Succinyl-CoA + Glycine <=> 5-Aminolevulinate + CoA + CO2 (R00830, EC 2.3.1.37). Catalysed by 5-aminolevulinate synthase: RG1141_CH35700.
* Anthranilate <=> Anthraniloyl-CoA. ATP + Anthranilate + CoA <=> AMP + Diphosphate + Anthraniloyl-CoA (R00982, EC 6.2.1.32). Catalysed by 2-aminobenzoate-CoA ligase: RG1141_CH41630.
* Anthraniloyl-CoA <=> 2-Methylquinolin-4-ol. Anthraniloyl-CoA + 2 Malonyl-CoA <=> 2-Methylquinolin-4-ol + 3 CO2 + 3 CoA (R12049, EC 2.3.1.-). Catalysed by acyl carrier protein: RG1141_CH10230.
* Indoleglycerol phosphate <=> Indole. Indoleglycerol phosphate <=> Indole + D-Glyceraldehyde 3-phosphate (R02340, EC 4.2.1.20). Catalysed by tryptophan synthase alpha chain: RG1141_CH40060; tryptophan synthase beta chain: RG1141_CH40050.
* L-Methionine <=> S-Adenosyl-L-methionine. Orthophosphate + Diphosphate + S-Adenosyl-L-methionine <=> ATP + L-Methionine + H2O (R00177, EC 2.5.1.6). Catalysed by S-adenosylmethionine synthetase: RG1141_CH00470.
* L-Tryptophan <=> Tryptamine. L-Tryptophan <=> Tryptamine + CO2 (R00685, EC 4.1.1.105, 4.1.1.28). Catalysed by aromatic-L-amino-acid/L-tryptophan decarboxylase: RG1141_CH44630.
* L-Arogenate <=> L-Phenylalanine. L-Arogenate <=> L-Phenylalanine + H2O + CO2 (R00691, EC 4.2.1.51). Catalysed by prephenate dehydratase: RG1141_CH42450.
* 3-Dehydroshikimate <=> 3,4-Dihydroxybenzoate. 3-Dehydroshikimate <=> 3,4-Dihydroxybenzoate + H2O (R01627, EC 4.2.1.118). Catalysed by 3-dehydroshikimate dehydratase: RG1141_CH13620.
* L-Glutamate + L-Cysteine => gamma-L-Glutamyl-L-cysteine. ATP + L-Glutamate + L-Cysteine <=> ADP + Orthophosphate + gamma-L-Glutamyl-L-cysteine (R00894, EC 6.3.2.2). Catalysed by glutamate---cysteine ligase: RG1141_CH03960.
* trans,trans-Farnesyl diphosphate <=> di-trans,poly-cis-Undecaprenyl diphosphate. trans,trans-Farnesyl diphosphate + 8 Isopentenyl diphosphate <=> di-trans,poly-cis-Undecaprenyl diphosphate + 8 Diphosphate (R06447, EC 2.5.1.31). Catalysed by undecaprenyl diphosphate synthase: RG1141_CH15370.
* trans,trans-Farnesyl diphosphate <=> all-trans-Octaprenyl diphosphate. trans,trans-Farnesyl diphosphate + 5 Isopentenyl diphosphate <=> all-trans-Octaprenyl diphosphate + 5 Diphosphate (R09248, EC 2.5.1.90). Catalysed by octaprenyl-diphosphate synthase: RG1141_CH05030.
* Acyl-carrier protein + Malonyl-CoA <=> Malonyl-[acyl-carrier protein]. Malonyl-CoA + Acyl-carrier protein <=> CoA + Malonyl-[acyl-carrier protein] (R01626, EC 2.3.1.39). Catalysed by [acyl-carrier-protein] S-malonyltransferase: RG1141_CH10210.
* Acetyl-CoA <=> Malonyl-CoA. ATP + Acetyl-CoA + HCO3- <=> ADP + Orthophosphate + Malonyl-CoA (R00742, EC 6.4.1.2). Catalysed by acetyl-CoA carboxylase, biotin carboxylase subunit: RG1141_CH12390, RG1141_PA03280; acetyl-CoA carboxylase carboxyl transferase subunit alpha: RG1141_CH35600; acetyl-CoA carboxylase carboxyl transferase subunit beta: RG1141_CH40070; acetyl-CoA carboxylase biotin carboxyl carrier protein: RG1141_CH12400, RG1141_PA03270.
* Acetaldehyde <=> Acetate. Acetaldehyde + NAD+ + H2O <=> Acetate + NADH + H+ (R00710, EC 1.2.1.3). Catalysed by aldehyde dehydrogenase (NAD+): RG1141_CH27990, RG1141_PA09500.
* Acetate <=> Acetyl-CoA. ATP + Acetate + CoA <=> AMP + Diphosphate + Acetyl-CoA (R00235, EC 6.2.1.1). Catalysed by acetyl-CoA synthetase: acsA (RG1141_CH04230), RG1141_CH39710.
* cis-beta-D-Glucosyl-2-hydroxycinnamate <=> cis-2-Hydroxycinnamate. cis-beta-D-Glucosyl-2-hydroxycinnamate + H2O <=> cis-2-Hydroxycinnamate + D-Glucose (R04998, EC 3.2.1.21). Catalysed by beta-glucosidase: RG1141_CH31140.
* Acetaldehyde <=> Acetate. Acetaldehyde + NADP+ + H2O <=> Acetate + NADPH + H+ (R00711, EC 1.2.1.-). Catalysed by aldehyde dehydrogenase: RG1141_PA02720.
* Malonyl-CoA <=> Dodecanoyl-[acyl-carrier protein]. Malonyl-CoA + Acetyl-CoA <=> Dodecanoyl-[acyl-carrier protein] (R11671). Catalysed by 3-oxoacyl-[acyl-carrier protein] reductase: RG1141_CH08980, RG1141_CH10220, RG1141_CH22330, RG1141_CH30880, RG1141_PA04600, RG1141_PA08000, RG1141_PA08430, RG1141_PA11920, RG1141_PA12250, RG1141_PA14160, RG1141_PB01200; enoyl-[acyl-carrier protein] reductase I: RG1141_CH05900, RG1141_CH41480; [acyl-carrier-protein] S-malonyltransferase: RG1141_CH10210.
* 4-Hydroxybenzoyl-CoA <=> 4-Hydroxybenzoate. 4-Hydroxybenzoyl-CoA + H2O <=> 4-Hydroxybenzoate + CoA (R01301, EC 3.1.2.23). Catalysed by 4-hydroxybenzoyl-CoA thioesterase: RG1141_CH38300.
* L-Aspartate <=> Oxaloacetate. L-Aspartate + 2-Oxoglutarate <=> Oxaloacetate + L-Glutamate (R00355, EC 2.6.1.1). Catalysed by aspartate aminotransferase: RG1141_CH24870, RG1141_CH33320, RG1141_PA03330.
* Oxaloacetate <=> Phosphoenolpyruvate. ATP + Oxaloacetate <=> ADP + Phosphoenolpyruvate + CO2 (R00341, EC 4.1.1.49). Catalysed by phosphoenolpyruvate carboxykinase (ATP): RG1141_CH40210.
* Pyruvate <=> Phosphoenolpyruvate. ATP + Pyruvate <=> ADP + Phosphoenolpyruvate (R00200, EC 2.7.1.40). Catalysed by pyruvate kinase: RG1141_CH29800.
* Pyruvate <=> Acetyl-CoA. Pyruvate + CoA + NAD+ <=> Acetyl-CoA + CO2 + NADH + H+ (R00209, EC 1.2.1.104). Catalysed by pyruvate dehydrogenase E1 component subunit alpha: RG1141_CH15530; pyruvate dehydrogenase E1 component subunit beta: betA (RG1141_CH15540); dihydrolipoyl dehydrogenase: RG1141_CH15570, RG1141_CH28220, RG1141_CH36030; pyruvate dehydrogenase E2 component (dihydrolipoyllysine-residue acetyltransferase): RG1141_CH15550.
* 4-Coumarate <=> 4-Hydroxystyrene. 4-Coumarate <=> 4-Hydroxystyrene + CO2 (R02952, EC 4.1.1.102). Catalysed by flavin prenyltransferase: ubiG.
* Feruloyl-CoA <=> 4-Hydroxy-3-methoxyphenyl-beta-hydroxypropanoyl-CoA. Feruloyl-CoA + H2O <=> 4-Hydroxy-3-methoxyphenyl-beta-hydroxypropanoyl-CoA (R05772, EC 4.1.2.61). Catalysed by feruloyl-CoA hydratase/lyase: RG1141_PA00800, RG1141_PA00830.
* 4-Hydroxy-3-methoxyphenyl-beta-hydroxypropanoyl-CoA <=> 4-Hydroxy-3-methoxy-benzaldehyde. 4-Hydroxy-3-methoxyphenyl-beta-hydroxypropanoyl-CoA <=> 4-Hydroxy-3-methoxy-benzaldehyde + Acetyl-CoA (R05773, EC 4.1.2.61). Catalysed by feruloyl-CoA hydratase/lyase: RG1141_PA00800, RG1141_PA00830.
* Sinapyl alcohol <=> Syringyl lignin (R03919, EC 1.11.1.21). Catalysed by catalase-peroxidase: RG1141_PA03460.
* 3,4-Dihydroxy-L-phenylalanine <=> Dopamine. 3,4-Dihydroxy-L-phenylalanine <=> Dopamine + CO2 (R02080, EC 4.1.1.28). Catalysed by aromatic-L-amino-acid/L-tryptophan decarboxylase: RG1141_CH44630.
* Dopamine <=> 3,4-Dihydroxyphenylacetaldehyde. Dopamine + H2O + Oxygen <=> 3,4-Dihydroxyphenylacetaldehyde + Ammonia + Hydrogen peroxide (R04300, EC 1.4.3.4). Catalysed by monoamine oxidase: RG1141_PA03580.
* L-Tyrosine <=> 3-(4-Hydroxyphenyl)pyruvate. L-Tyrosine + 2-Oxoglutarate <=> 3-(4-Hydroxyphenyl)pyruvate + L-Glutamate (R00734, EC 2.6.1.1, 2.6.1.57, 2.6.1.9). Catalysed by aspartate aminotransferase: RG1141_CH24870, RG1141_CH33320, RG1141_PA03330; histidinol-phosphate aminotransferase: RG1141_CH09260, RG1141_CH35400, RG1141_CH37450; aromatic-amino-acid transaminase: RG1141_PA07650.
* L-Tyrosine <=> Tyramine. L-Tyrosine <=> Tyramine + CO2 (R00736, EC 4.1.1.28). Catalysed by aromatic-L-amino-acid/L-tryptophan decarboxylase: RG1141_CH44630.
* Coniferyl alcohol <=> Guaiacyl lignin (R02596, EC 1.11.1.21). Catalysed by catalase-peroxidase: RG1141_PA03460.
* 4-Coumaryl alcohol <=> p-Hydroxyphenyl lignin (R04007, EC 1.11.1.21). Catalysed by catalase-peroxidase: RG1141_PA03460.
* Dimethylallyl diphosphate <=> tRNA containing 6-isopentenyladenosine. Dimethylallyl diphosphate + tRNA adenine <=> Diphosphate + tRNA containing 6-isopentenyladenosine (R01122, EC 2.5.1.75). Catalysed by tRNA dimethylallyltransferase: RG1141_CH20310.
* Dimethylallyl diphosphate <=> 1-Hydroxy-2-methyl-2-butenyl 4-diphosphate. Dimethylallyl diphosphate + 2 Oxidized ferredoxin + H2O <=> 1-Hydroxy-2-methyl-2-butenyl 4-diphosphate + 2 Reduced ferredoxin + 2 H+ (R08210, EC 1.17.7.4). Catalysed by 4-hydroxy-3-methylbut-2-en-1-yl diphosphate reductase: RG1141_CH06120.
* Menaquinone <=> Menaquinol. Menaquinone + H+ + NADH <=> Menaquinol + NAD+ (R02964, EC 1.6.5.2). Catalysed by NAD(P)H dehydrogenase (quinone): RG1141_CH04720, RG1141_CH27930, RG1141_CH44120, RG1141_CH44700; NAD(P)H dehydrogenase (quinone): wrbA (RG1141_CH13300); NAD(P)H dehydrogenase (quinone): ytfG (RG1141_CH20140), RG1141_PA05660.
* Phenazine-1-carboxylate <=> 1-Hydroxyphenazine. Phenazine-1-carboxylate + NADH + Oxygen + H+ <=> 1-Hydroxyphenazine + NAD+ + CO2 + H2O (R11578, EC 1.14.13.218). Catalysed by 5-methylphenazine-1-carboxylate 1-monooxygenase: RG1141_PA12940.
* Phylloquinol <=> Phylloquinone. Phylloquinone + NADH + H+ <=> Phylloquinol + NAD+ (R03816, EC 1.6.5.2). Catalysed by NAD(P)H dehydrogenase (quinone): RG1141_CH04720, RG1141_CH27930, RG1141_CH44120, RG1141_CH44700; NAD(P)H dehydrogenase (quinone): wrbA; NAD(P)H dehydrogenase (quinone): ytfG, RG1141_PA05660.
* 2-Oxoglutarate <=> Succinyl-CoA. 2-Oxoglutarate + CoA + NAD+ <=> Succinyl-CoA + CO2 + NADH + H+ (R08549, EC 1.2.1.105). Catalysed by 2-oxoglutarate dehydrogenase E1 component: RG1141_CH36080; dihydrolipoyl dehydrogenase: RG1141_CH15570, RG1141_CH28220, RG1141_CH36030; 2-oxoglutarate dehydrogenase E2 component (dihydrolipoamide succinyltransferase): RG1141_CH36070.
* L-Glutamate <=> 2-Oxoglutarate. 2 L-Glutamate + NADP+ <=> L-Glutamine + 2-Oxoglutarate + NADPH + H+ (R00114, EC 1.4.1.13). Catalysed by glutamate synthase (NADPH) large chain: RG1141_CH30090; glutamate synthase (NADPH) small chain: RG1141_CH30060.
* L-Glutamate <=> L-Glutamyl 5-phosphate. ATP + L-Glutamate <=> ADP + L-Glutamyl 5-phosphate (R00239, EC 2.7.2.11). Catalysed by glutamate 5-kinase: RG1141_CH39340.
* L-Glutamate <=> N-Acetyl-L-glutamate. Acetyl-CoA + L-Glutamate <=> CoA + N-Acetyl-L-glutamate (R00259, EC 2.3.1.1). Catalysed by glutamate N-acetyltransferase / amino-acid N-acetyltransferase: argJ (RG1141_CH04280).
* N-Acetyl-L-glutamate <=> N-Acetyl-L-glutamate 5-phosphate. ATP + N-Acetyl-L-glutamate <=> ADP + N-Acetyl-L-glutamate 5-phosphate (R02649, EC 2.7.2.8). Catalysed by acetylglutamate kinase: RG1141_CH00690.
* Uroporphyrinogen I <=> Coproporphyrinogen I. Uroporphyrinogen I <=> Coproporphyrinogen I + 4 CO2 (R04972, EC 4.1.1.37). Catalysed by uroporphyrinogen decarboxylase: RG1141_CH39850.
* Heme <=> Heme O. Heme + H2O + trans,trans-Farnesyl diphosphate <=> Heme O + Diphosphate (R07411, EC 2.5.1.141). Catalysed by heme o synthase: RG1141_CH06040.
* Heme O <=> Heme A. Heme O + H2O + 2 Acceptor <=> Heme A + 2 Reduced acceptor (R07412, EC 1.17.99.9). Catalysed by heme a synthase: RG1141_CH11260.
* Heme <=> Biliverdin-IX-delta. Heme + 3 Reduced acceptor + 3 Oxygen <=> Biliverdin-IX-delta + CO + Fe2+ + 3 Acceptor + 3 H2O (R11816, EC 1.14.99.58). Catalysed by heme oxygenase (biliverdin-IX-beta and delta-forming): RG1141_CH36740; heme oxygenase (biliverdin-IX-beta and delta-forming): RG1141_CH25890.
* 3-Phospho-D-glycerate <=> 3-Phospho-D-glyceroyl phosphate. ATP + 3-Phospho-D-glycerate <=> ADP + 3-Phospho-D-glyceroyl phosphate (R01512, EC 2.7.2.3). Catalysed by phosphoglycerate kinase: RG1141_CH29500.
* 3-Phospho-D-glycerate <=> 3-Phosphonooxypyruvate. 3-Phospho-D-glycerate + NAD+ <=> 3-Phosphonooxypyruvate + NADH + H+ (R01513, EC 1.1.1.95). Catalysed by D-3-phosphoglycerate dehydrogenase / 2-oxoglutarate reductase: RG1141_CH29010.
* L-Serine <=> Pyruvate. L-Serine <=> Pyruvate + Ammonia (R00220, EC 4.3.1.17, 4.3.1.19). Catalysed by L-serine dehydratase: RG1141_CH18360, RG1141_PA07780; threonine dehydratase: RG1141_CH13340, RG1141_CH25990, RG1141_CH37540, RG1141_CH45090, eutB (RG1141_PA13060).
* L-Serine <=> O-Phospho-L-serine. O-Phospho-L-serine + H2O <=> L-Serine + Orthophosphate (R00582, EC 3.1.3.3). Catalysed by phosphoserine phosphatase: serB (RG1141_CH20320).
* O-Phospho-L-serine <=> 3-Phosphonooxypyruvate. O-Phospho-L-serine + 2-Oxoglutarate <=> 3-Phosphonooxypyruvate + L-Glutamate (R04173, EC 2.6.1.52). Catalysed by phosphoserine aminotransferase: RG1141_CH29020.
* L-Cystathionine <=> L-Homocysteine. L-Cystathionine + H2O <=> L-Homocysteine + Ammonia + Pyruvate (R01286, EC 4.4.1.13). Catalysed by cysteine-S-conjugate beta-lyase: RG1141_CH15130, RG1141_PA07280; cysteine-S-conjugate beta-lyase: RG1141_CH34190.
* L-Homocysteine <=> L-Methionine. 5-Methyltetrahydrofolate + L-Homocysteine <=> Tetrahydrofolate + L-Methionine (R00946, EC 2.1.1.13). Catalysed by 5-methyltetrahydrofolate--homocysteine methyltransferase: RG1141_CH19490, RG1141_CH19600, RG1141_CH21460.
* 2-(2'-Methylthio)ethylmalic acid <=> 3-(2'-Methylthio)ethylmalic acid (R08620, EC 4.2.1.170). Catalysed by 3-isopropylmalate/(R)-2-methylmalate dehydratase large subunit: RG1141_CH36930.
* 2-Oxo-5-methylthiopentanoic acid <=> Homomethionine. 2-Oxo-5-methylthiopentanoic acid + L-Amino acid <=> Homomethionine + 2-Oxo acid (R08622, EC 2.6.1.-). Catalysed by branched-chain amino acid aminotransferase: RG1141_CH07450.
* L-Homocysteine <=> L-Methionine. 5-Methyltetrahydropteroyltri-L-glutamate + L-Homocysteine <=> Tetrahydropteroyltri-L-glutamate + L-Methionine (R04405, EC 2.1.1.14). Catalysed by 5-methyltetrahydropteroyltriglutamate--homocysteine methyltransferase: RG1141_CH01030.
* D-Glycerate <=> 2-Phospho-D-glycerate. D-Glycerate + ATP <=> 2-Phospho-D-glycerate + ADP (R08572, EC 2.7.1.165). Catalysed by glycerate 2-kinase: RG1141_PA00690.
* 2-Phospho-D-glycerate <=> Phosphoenolpyruvate. 2-Phospho-D-glycerate <=> Phosphoenolpyruvate + H2O (R00658, EC 4.2.1.11). Catalysed by enolase 1/2/3: RG1141_CH15510.
* 2-Phospho-D-glycerate <=> 3-Phospho-D-glycerate (R01518, EC 5.4.2.11). Catalysed by 2,3-bisphosphoglycerate-dependent phosphoglycerate mutase: RG1141_CH43020.
* Ammonia <=> L-Glutamine. L-Glutamine + H2O <=> L-Glutamate + Ammonia (R00256, EC 3.5.1.2, 6.3.5.5). Catalysed by glutaminase: RG1141_CH41700; carbamoyl-phosphate synthase large subunit: RG1141_CH24670; carbamoyl-phosphate synthase small subunit: RG1141_CH24540; phosphoribosylformylglycinamidine synthase subunit PurQ / glutaminase: RG1141_CH16980.
* L-Proline <=> (S)-1-Pyrroline-5-carboxylate. L-Proline + NAD+ <=> (S)-1-Pyrroline-5-carboxylate + NADH + H+ (R01248, EC 1.5.1.2). Catalysed by pyrroline-5-carboxylate reductase: proC (RG1141_CH24980).
* L-Proline <=> (S)-1-Pyrroline-5-carboxylate. L-Proline + NADP+ <=> (S)-1-Pyrroline-5-carboxylate + NADPH + H+ (R01251, EC 1.5.1.2). Catalysed by pyrroline-5-carboxylate reductase: proC.
* L-Proline <=> (S)-1-Pyrroline-5-carboxylate. L-Proline + Quinone <=> (S)-1-Pyrroline-5-carboxylate + Hydroquinone (R01253, EC 1.5.5.2). Catalysed by RHH-type transcriptional regulator, proline utilization regulon repressor / proline dehydrogenase / delta 1-pyrroline-5-carboxylate dehydrogenase: RG1141_CH25780.
* ATP + Glycerol <=> ADP + sn-Glycerol 3-phosphate (R00847, EC 2.7.1.30). Catalysed by glycerol kinase: RG1141_CH26370.
* Links Glycerol and Glycerone. Glycerol + NAD+ <=> Glycerone + NADH + H+ (R01034, EC 1.1.1.6). Catalysed by glycerol dehydrogenase: RG1141_PA01990.
* Links D-Glyceraldehyde and D-Glycerate. D-Glyceraldehyde + NAD+ + H2O <=> D-Glycerate + NADH + H+ (R01752, EC 1.2.1.3). Catalysed by aldehyde dehydrogenase (NAD+): RG1141_CH27990, RG1141_PA09500.
* CDP-diacylglycerol <=> Phosphatidylserine. CDP-diacylglycerol + L-Serine <=> CMP + Phosphatidylserine (R01800, EC 2.7.8.8). Catalysed by CDP-diacylglycerol---serine O-phosphatidyltransferase: RG1141_CH09800.
* Phosphatidylserine <=> Phosphatidylethanolamine. Phosphatidylserine <=> Phosphatidylethanolamine + CO2 (R02055, EC 4.1.1.65). Catalysed by phosphatidylserine decarboxylase: RG1141_CH09810.
* Phosphatidylethanolamine <=> Phosphatidate. Phosphatidylethanolamine + H2O <=> Ethanolamine + Phosphatidate (R02051, EC 3.1.4.4). Catalysed by phospholipase D1/2: RG1141_CH32730.
* Phosphatidate <=> CDP-diacylglycerol. CTP + Phosphatidate <=> Diphosphate + CDP-diacylglycerol (R01799, EC 2.7.7.41). Catalysed by phosphatidate cytidylyltransferase: RG1141_CH15380, RG1141_PA09050.
* CDP-diacylglycerol <=> Phosphatidylcholine. CDP-diacylglycerol + Choline <=> CMP + Phosphatidylcholine (R05794, EC 2.7.8.24). Catalysed by phosphatidylcholine synthase: RG1141_CH17460.
* Phosphatidylcholine <=> Phosphatidate. Phosphatidylcholine + H2O <=> Phosphatidate + Choline (R01310, EC 3.1.4.4). Catalysed by phospholipase D1/2: RG1141_CH32730.
* Phosphatidate <=> 1-Acyl-sn-glycerol 3-phosphate. Phosphatidate + CoA <=> 1-Acyl-sn-glycerol 3-phosphate + Acyl-CoA (R02241, EC 2.3.1.51). Catalysed by 1-acyl-sn-glycerol-3-phosphate acyltransferase: RG1141_CH35360.
* 1,2-Diacyl-sn-glycerol <=> Phosphatidate. ATP + 1,2-Diacyl-sn-glycerol <=> ADP + Phosphatidate (R02240, EC 2.7.1.107). Catalysed by diacylglycerol kinase (ATP): RG1141_CH16070.
* Phosphatidylethanolamine <=> Phosphatidyl-N-methylethanolamine. S-Adenosyl-L-methionine + Phosphatidylethanolamine <=> S-Adenosyl-L-homocysteine + Phosphatidyl-N-methylethanolamine (R02056, EC 2.1.1.17). Catalysed by phosphatidylethanolamine/phosphatidyl-N-methylethanolamine N-methyltransferase: RG1141_CH19820, RG1141_CH22760, RG1141_CH44950.

The pathway described above: Biosynthesis of secondary metabolites - Neorhizobium galegae bv. officinalis bv. officinalis HAMBI 1141
KEGG pathway ngl01110
